putrescine degradation I in an organism or community that the file does not name
Subsystem of GCA_000742135.1 (dienerlab/2026_strain_course), a genome-scale metabolic model of an organism or community that the file does not name. It holds 6 reactions and 18 genes.

- 2 H+ + NADH + beta-Alanine <=> H2O + NAD + 3-Aminopropanal in the cytosol. 3-aminopropanal:NAD+ oxidoreductase (EC 1.2.1.3), encoded by KN046818_1_1027 or KN046818_1_1071 or KN046818_1_1491 or KN046818_1_1497 or KN046818_1_1904 or KN046818_1_1952 or KN046818_1_2089 or KN046818_1_2340 or KN046818_1_2345 or KN046818_1_2583 or KN046818_1_3190 or KN046818_1_3591 or KN046818_1_374 or KN046818_1_389 or KN046818_1_706 or KN046818_1_84.
- 2-Oxoglutarate + Putrescine => L-Glutamate + 4-Aminobutanal in the cytosol. putrescine:2-oxoglutarate aminotransferase (EC 2.6.1.82), encoded by KN046818_1_1742 or KN046818_1_3057.
- H+ + 2-Oxoglutarate + alpha,omega-Diamine <=> L-Glutamate + omega-Aminoaldehyde in the cytosol. diamine:2-oxoglutarate aminotransferase (EC 2.6.1.82), encoded by KN046818_1_1742 or KN046818_1_3057.
- H2O + NAD + 4-Aminobutanal => 2 H+ + NADH + GABA in the cytosol. 4-aminobutanal:NAD+ 1-oxidoreductase (EC 1.2.1.3), encoded by KN046818_1_1027 or KN046818_1_1071 or KN046818_1_1491 or KN046818_1_1497 or KN046818_1_1904 or KN046818_1_1952 or KN046818_1_2089 or KN046818_1_2340 or KN046818_1_2345 or KN046818_1_2583 or KN046818_1_3190 or KN046818_1_3591 or KN046818_1_374 or KN046818_1_389 or KN046818_1_706 or KN046818_1_84.
- 4-Aminobutanal <=> H2O + 1-Pyrroline in the cytosol. rxn05118 (EC 2.6.1.82), encoded by KN046818_1_1742 or KN046818_1_3057.
- 2 H2O + NAD + 1-Pyrroline => 2 H+ + NADH + GABA in the cytosol. 1-pyrroline dehydrogenase (EC 1.2.1.19), encoded by KN046818_1_1027 or KN046818_1_1071 or KN046818_1_1491 or KN046818_1_1497 or KN046818_1_1904 or KN046818_1_1952 or KN046818_1_2089 or KN046818_1_2340 or KN046818_1_2345 or KN046818_1_3190 or KN046818_1_3591 or KN046818_1_374 or KN046818_1_389 or KN046818_1_706.

Genes: KN046818_1_1027, KN046818_1_1071, KN046818_1_1491, KN046818_1_1497, KN046818_1_1904, KN046818_1_1952, KN046818_1_2089, KN046818_1_2340, KN046818_1_2345, KN046818_1_2583, KN046818_1_3190, KN046818_1_3591, KN046818_1_374, KN046818_1_389, KN046818_1_706, KN046818_1_84, KN046818_1_1742, KN046818_1_3057